One subsystem of AGORA2 Staphylococcus epidermidis VCU037, a genome-scale metabolic model of Staphylococcus epidermidis VCU037, version 2.01: 22 reactions and 28 genes.

1. aconitase (half-reaction A, Citrate hydro-lyase), EC 4.2.1.3
   Citrate <=> cis-Aconitate + Water  (cytosol)
   Genes: (SEVCU037_RS03030 or WP_002456207.1) and unknown gene

2. aconitase (half-reaction B, Isocitrate hydro-lyase), EC 4.2.1.3
   cis-Aconitate + Water <=> Isocitrate  (cytosol)
   Genes: unknown gene and (SEVCU037_RS03030 or WP_002456207.1)

3. isocitrate dehydrogenase NAD irreversible
   Isocitrate + Nicotinamide adenine dinucleotide => 2-Oxoglutarate + Carbon dioxide + Nicotinamide adenine dinucleotide - reduced  (cytosol)

4. 2-oxoglutarate synthase (rev), EC 1.2.7.3
   Carbon dioxide + Reduced ferredoxin + Succinyl-CoA <=> 2-Oxoglutarate + Coenzyme A + Oxidized ferredoxin + proton  (cytosol)
   Genes: 904319.3.1730_14.peg

5. 2-oxoglutarate dehydrogenase, EC 1.2.4.2
   2-Oxoglutarate + proton + Thiamine diphosphate => 3-Carboxy-1-hydroxypropyl-ThPP + Carbon dioxide  (cytosol)
   Genes: 904319.3.405_12.peg or 904319.3.406_11.peg

6. 3-Carboxy-1-hydroxypropyl-ThPP:lipoamide, EC 1.2.4.2
   3-Carboxy-1-hydroxypropyl-ThPP + lipoamide <=> S-Succinyldihydrolipoamide + Thiamine diphosphate  (cytosol)
   Genes: 904319.3.405_12.peg or 904319.3.406_11.peg

7. Isocitrate Dehydrogenase (NADP), EC 1.1.1.42
   Isocitrate + Nicotinamide adenine dinucleotide phosphate => 2-Oxoglutarate + Carbon dioxide + Nicotinamide adenine dinucleotide phosphate - reduced  (cytosol)
   Genes: 904319.3.668_7.peg

8. Oxaloacetate synthase, reversible, EC 2.3.3.1, 2.3.3.3, 4.1.3.7
   Citrate + Coenzyme A + proton <=> Acetyl-CoA + Water + Oxaloacetate  (cytosol)
   Genes: 904319.3.669.peg

9. Malate Dehydrogenase, EC 1.1.1.299, 1.1.1.37
   L-malate + Nicotinamide adenine dinucleotide <=> proton + Nicotinamide adenine dinucleotide - reduced + Oxaloacetate  (cytosol)
   Genes: 904319.3.88_38.peg

10. ITP oxaloacetate carboxy lyase adding ITP phosphoenolpyruvate forming, irreversible
   ITP(3-) + Oxaloacetate => Carbon dioxide + IDP(3-) + Phosphoenolpyruvate  (cytosol)
   Genes: SEVCU037_RS02355 or WP_002456585.1

11. phosphoenolpyruvate carboxykinase, EC 4.1.1.49
   ATP + Oxaloacetate => ADP + Carbon dioxide + Phosphoenolpyruvate  (cytosol)
   Genes: 904319.3.1980_20.peg

12. succinate dehyrdogenase, EC 1.3.99.1
   Flavin adenine dinucleotide reduced + Ubiquinone-8 <=> Flavin adenine dinucleotide oxidized + Ubiquinol-8  (cytosol)
   Genes: ((sdhA or SEVCU037_RS02115) and SEVCU037_RS02120) or SEVCU037_RS02110

13. fumarate reductase, EC 1.3.99.1
   Fumarate + Ubiquinol-8 => Ubiquinone-8 + Succinate  (cytosol)

14. succinate dehydrogenase
   Flavin adenine dinucleotide oxidized + Succinate => Flavin adenine dinucleotide reduced + Fumarate  (cytosol)
   Genes: (SEVCU037_RS02115 or sdhA) and SEVCU037_RS02120 and SEVCU037_RS02110

15. Fumarase, EC 4.2.1.2
   Fumarate + Water <=> L-malate  (cytosol)
   Genes: 904319.3.2014_36.peg

16. (S)-Malate:FAD oxidoreductase, irreversible
   Flavin adenine dinucleotide oxidized + L-malate => Flavin adenine dinucleotide reduced + Oxaloacetate  (cytosol)
   Genes: WP_002456641.1 or SEVCU037_RS10660 or SEVCU037_RS05260 or SEVCU037_RS04510 or SEVCU037_RS06880 or lqo

17. Malate dehydrogenase (ubiquinone 8 as acceptor), EC 1.1.5.4
   L-malate + Ubiquinone-8 => Oxaloacetate + Ubiquinol-8  (cytosol)
   Genes: 904319.3.1362_40.peg

18. Malate dehydrogenase (menaquinone 8 as acceptor), EC 1.1.5.4
   L-malate + Menaquinone 8 => Menaquinol 8 + Oxaloacetate  (cytosol)
   Genes: 904319.3.1362_40.peg

19. succinate dehydrogenase (irreversible), EC 1.3.5.2
   Ubiquinone-8 + Succinate => Fumarate + Ubiquinol-8  (cytosol)
   Genes: 904319.3.1854_28.peg or 904319.3.1855_27.peg or 904319.3.1856_32.peg

20. succinate dehydrogenase (irreversible) (menaquinone8)
   Menaquinone 8 + Succinate => Fumarate + Menaquinol 8  (cytosol)
   Genes: 904319.3.1854_28.peg or 904319.3.1855_27.peg or 904319.3.1856_32.peg

21. succinyl-CoA synthetase (ADP-forming), EC 6.2.1.5
   ATP + Coenzyme A + Succinate <=> ADP + hydrogenphosphate + Succinyl-CoA  (cytosol)
   Genes: 904319.3.1772_20.peg or 904319.3.1773_21.peg

22. succinyl-CoA:enzyme N6-(dihydrolipoyl)lysine S-succinyltransferase, irreversible
   dihydrolipoamide + Succinyl-CoA => S-Succinyldihydrolipoamide + Coenzyme A  (cytosol)
   Genes: 904319.3.405_12.peg or 904319.3.406_11.peg

Subsystem: Citric acid cycle